# Cardiolipin Biosynthesis CL(i-12:0/i-12:0/i-15:0/19:0) (SMP0431507)

Organism: Mus musculus
Category: Metabolite Pathway / Metabolic

## Summary
Cardiolipin (CL) is an important component of the inner mitochondrial membrane where it constitutes about 20% of the total lipid composition. It is essential for the optimal function of numerous enzymes that are involved in mitochondrial energy metabolism (Wikipedia). Cardiolipin biosynthesis occurs mainly in the mitochondria, but there also exists an alternative synthesis route for CDP-diacylglycerol that takes place in the endoplasmic reticulum. This second route may supplement this pathway. All membrane-localized enzymes are coloured dark green in the image. First, dihydroxyacetone phosphate (or glycerone phosphate) from glycolysis is used by the cytosolic enzyme glycerol-3-phosphate dehydrogenase [NAD(+)] to synthesize sn-glycerol 3-phosphate. Second, the mitochondrial outer membrane enzyme glycerol-3-phosphate acyltransferase esterifies an acyl-group to the sn-1 position of sn-glycerol 3-phosphate to form 1-acyl-sn-glycerol 3-phosphate (lysophosphatidic acid or LPA). Third, the enzyme 1-acyl-sn-glycerol-3-phosphate acyltransferase converts LPA into phosphatidic acid (PA or 1,2-diacyl-sn-glycerol 3-phosphate) by esterifying an acyl-group to the sn-2 position of the glycerol backbone. PA is then transferred to the inner mitochondrial membrane to continue cardiolipin synthesis. Fourth, magnesium-dependent phosphatidate cytidylyltransferase catalyzes the conversion of PA into CDP-diacylglycerol. Fifth, CDP-diacylglycerol--glycerol-3-phosphate 3-phosphatidyltransferase synthesizes phosphatidylglycerophosphate (PGP). Sixth, phosphatidylglycerophosphatase and protein-tyrosine phosphatase dephosphorylates PGP to form phosphatidylglycerol (PG). Last, cardiolipin synthase catalyzes the synthesis of cardiolipin by transferring a phosphatidyl group from a second CDP-diacylglycerol to PG. It requires a divalent metal cation cofactor.

## Proteins
Glycerol-3-phosphate dehydrogenase [NAD(+)], cytoplasmic (Gpd1, P13707); Glycerol-3-phosphate dehydrogenase [NAD(+)], cytoplasmic (Gpd1, Q5DTS5); 1-Acyl-sn-glycerol-3-phosphate acyltransferase epsilon (Agpat5, Q9D1E8); 1-acyl-sn-glycerol-3-phosphate acyltransferase epsilon (Agpat5, Q8CGN6); Phosphatidate cytidylyltransferase 2 (Cds2, Q99L43); Phosphatidate cytidylyltransferase 2 (Cds2, Q6NSU1); CDP-diacylglycerol--glycerol-3-phosphate 3-phosphatidyltransferase, mitochondrial (Pgs1, Q8BHF7); CDP-diacylglycerol--glycerol-3-phosphate 3-phosphatidyltransferase, mitochondrial (Pgs1, Q8R4R7); Phosphatidylglycerophosphatase and protein-tyrosine phosphatase 1 (Ptpmt1, Q66GT5); Phosphatidylglycerophosphatase and protein-tyrosine phosphatase 1 (Ptpmt1, Q9D622); Glycerol-3-phosphate acyltransferase; Cardiolipin synthase

## Genes in the diagram
Gpam, Crls1

## Metabolites
CDP-DG(i-12:0/i-12:0); Coenzyme A; Cytidine monophosphate; Cytidine triphosphate; Dihydroxyacetone phosphate; Glycerol 3-phosphate; Hydrogen Ion; Isododecanoyl-CoA; LysoPA(i-12:0/0:0); NAD; NADH; PA(i-12:0/i-12:0); PG(16:0/16:0); PGP(i-12:0/i-12:0); Phosphate; Pyrophosphate; Water

## Reactions among these elements
1. Dihydroxyacetone phosphate + NADH => Glycerol 3-phosphate + NAD; catalysed by Glycerol-3-phosphate dehydrogenase [NAD(+)], cytoplasmic (Gpd1)
2. Isododecanoyl-CoA + Glycerol 3-phosphate => Coenzyme A + LysoPA(i-12:0/0:0); catalysed by Glycerol-3-phosphate acyltransferase
3. LysoPA(i-12:0/0:0) + Isododecanoyl-CoA => PA(i-12:0/i-12:0) + Coenzyme A; catalysed by 1-Acyl-sn-glycerol-3-phosphate acyltransferase epsilon
4. Cytidine triphosphate + PA(i-12:0/i-12:0) => Pyrophosphate + CDP-DG(i-12:0/i-12:0); catalysed by Phosphatidate cytidylyltransferase 2
5. CDP-DG(i-12:0/i-12:0) + Glycerol 3-phosphate => PGP(i-12:0/i-12:0) + Cytidine monophosphate; catalysed by CDP-diacylglycerol--glycerol-3-phosphate 3-phosphatidyltransferase, mitochondrial

## References
PMID 3027100, PMID 3755721, PMID 3015943, PMID 1721057, PMID 16682971, PMID 16141072